AGORA2 Campylobacter jejuni subsp jejuni 84 25: genome-scale metabolic model of Campylobacter jejuni subsp jejuni 84 25 (version 2.01)
AGORA2 reconstructs the metabolism of human-associated microbes: drafts from KBase/ModelSEED refined with the DEMETER pipeline (Heinken et al. 2023, PMID 36658342).

The model has 1383 reactions, 1408 metabolites and 712 genes. Metabolites by compartment: cytosol 1186, extracellular space 111, periplasm 111.

Subsystems (reactions, genes):
- Transport, periplasmatic: 213, 0
- Glycerophospholipid metabolism: 136, 35
- Exchange/demand reaction: 126, 105
- Fatty acid synthesis: 109, 8
- Nucleotide interconversion: 54, 31
- Lipopolysaccharide biosynthesis: 30, 20
- Folate metabolism: 29, 23
- Arginine and proline metabolism: 27, 29
- Cell wall biosynthesis: 25, 31
- Xenobiotics metabolism: 25, 18
- Valine, leucine, and isoleucine metabolism: 24, 16
- Reactions with no subsystem: 23, 8
- Methionine and cysteine metabolism: 21, 25
- Glycolysis/gluconeogenesis: 20, 21
- Citric acid cycle: 19, 20
- Ubiquinone and other terpenoid-quinone biosynthesis: 19, 8
- Peptide metabolism: 18, 3
- Biotin metabolism: 17, 7
- Lysine metabolism: 17, 22
- Histidine metabolism: 15, 14
- Terpenoid backbone biosynthesis: 15, 10
- Flavonoid, isoflavonoid, and polyphenol metabolism: 15, 10
- Pyruvate metabolism: 14, 18
- Vitamin B6 metabolism: 13, 12
- Glycine, serine, alanine, and threonine metabolism: 13, 16
- Tryptophan metabolism: 13, 17
- CoA synthesis: 12, 11
- Aminosugar metabolism: 12, 20
- NAD metabolism: 12, 11
- Purine catabolism: 11, 7
- Miscellaneous: 11, 15
- Vitamin B12 metabolism: 11, 2
- Purine synthesis: 11, 15
- Vitamin B2 metabolism: 11, 11
- Phenylalanine metabolism: 11, 16
- Thiamine metabolism: 10, 14
- Alanine and aspartate metabolism: 10, 13
- Glutamate metabolism: 10, 12
- Pyrimidine catabolism: 9, 7
- Pentose phosphate pathway: 9, 13
- Pyrimidine synthesis: 9, 12
- Beta-alanine metabolism: 8, 10
- Propanoate metabolism: 8, 13
- Urea cycle: 8, 8
- Heme synthesis: 8, 8
- Tyrosine metabolism: 7, 15
- Pentose and glucuronate interconversions: 7, 10
- Glyoxylate and dicarboxylate metabolism: 7, 8
- Sulfur metabolism: 5, 9
- Nucleotide sugar metabolism: 5, 7
- Glutathione metabolism: 5, 4
- Drug metabolism: 5, 1
- Inositol phosphate metabolism: 5, 7
- Unassigned: 5, 3
- Zeatin biosynthesis: 4, 4
- N-glycan degradation: 4, 4
- Atrazine degradation: 4, 3
- Phenylpropanoid biosynthesis: 4, 2
- Fructose and mannose metabolism: 4, 6
- O-glycan degradation: 4, 1
- Vitamin A metabolism: 4, 5
- Fatty acid oxidation: 3, 6
- Galactose metabolism: 3, 10
- Tetrahydrobiopterin metabolism: 3, 3
- Cholesterol metabolism: 3, 2
- Methane metabolism: 3, 2
- Bile acid metabolism: 3, 1
- Geraniol degradation: 3, 4
- Fatty acid biosynthesis: 3, 1
- Others: 3, 4
- ROS detoxification: 3, 9
- Benzoate degradation: 2, 2
- Toluene degradation: 2, 2
- Aminobenzoate degradation: 2, 4
- Steroid metabolism: 2, 2
- Nucleotide salvage pathway: 2, 4
- Squalene and cholesterol synthesis: 2, 3
- tRNA Charging: 2, 3
- Taurine and hypotaurine metabolism: 2, 4
- Histone phosphorylation: 2, 4
- Limonene and pinene degradation: 2, 2
- Selenoamino acid metabolism: 2, 2
- Plant polysaccharide degradation: 1, 1
- Transport, extracellular: 1, 0
- C5-branched dibasic acid metabolism: 1, 2
- Nicotine degradation: 1, 1
- Naphthalene degradation: 1, 1
- Cyanoamino acid metabolism: 1, 2
- Oxidative phosphorylation: 1, 2
- Carbon fixation in photosynthetic organisms: 1, 1
- Starch and sucrose metabolism: 1, 3
- Isoquinoline alkaloid biosynthesis: 1, 1
- Bile acid synthesis: 1, 2